Pathway: Degradation of aromatic compounds - Streptococcus thermophilus S9
KEGG pathway sths01220
Organism: Streptococcus thermophilus S9 (Prokaryotes > Bacteria > Bacilli > Streptococcus)
Projected from a reference pathway through KEGG orthologs, so not all of it need apply to this organism.
Class: Pathway map

Reactions:
* 2-Hydroxymuconate <=> gamma-Oxalocrotonate (R03966, EC 5.3.2.6). Catalysed by 4-oxalocrotonate tautomerase: AVT04_09195.
* 2-Hydroxy-5-methyl-cis,cis-muconate <=> 2-Oxo-5-methyl-cis-muconate (R05389, EC 5.3.2.6). Catalysed by 4-oxalocrotonate tautomerase: AVT04_09195.
